# Cardiolipin Biosynthesis CL(18:4(6Z,9Z,12Z,15Z)/16:0/18:1(9Z)/20:3(11Z,14Z,17Z)) (SMP0219110)

Organism: Homo sapiens
Category: Metabolite Pathway / Metabolic

## Summary
Cardiolipin (CL) is an important component of the inner mitochondrial membrane where it constitutes about 20% of the total lipid composition. It is essential for the optimal function of numerous enzymes that are involved in mitochondrial energy metabolism (Wikipedia). Cardiolipin biosynthesis occurs mainly in the mitochondria, but there also exists an alternative synthesis route for CDP-diacylglycerol that takes place in the endoplasmic reticulum. This second route may supplement this pathway. All membrane-localized enzymes are coloured dark green in the image. First, dihydroxyacetone phosphate (or glycerone phosphate) from glycolysis is used by the cytosolic enzyme glycerol-3-phosphate dehydrogenase [NAD(+)] to synthesize sn-glycerol 3-phosphate. Second, the mitochondrial outer membrane enzyme glycerol-3-phosphate acyltransferase esterifies an acyl-group to the sn-1 position of sn-glycerol 3-phosphate to form 1-acyl-sn-glycerol 3-phosphate (lysophosphatidic acid or LPA). Third, the enzyme 1-acyl-sn-glycerol-3-phosphate acyltransferase converts LPA into phosphatidic acid (PA or 1,2-diacyl-sn-glycerol 3-phosphate) by esterifying an acyl-group to the sn-2 position of the glycerol backbone. PA is then transferred to the inner mitochondrial membrane to continue cardiolipin synthesis. Fourth, magnesium-dependent phosphatidate cytidylyltransferase catalyzes the conversion of PA into CDP-diacylglycerol. Fifth, CDP-diacylglycerol--glycerol-3-phosphate 3-phosphatidyltransferase synthesizes phosphatidylglycerophosphate (PGP). Sixth, phosphatidylglycerophosphatase and protein-tyrosine phosphatase dephosphorylates PGP to form phosphatidylglycerol (PG). Last, cardiolipin synthase catalyzes the synthesis of cardiolipin by transferring a phosphatidyl group from a second CDP-diacylglycerol to PG. It requires a divalent metal cation cofactor.

## Reactions among these elements
1. Dihydroxyacetone phosphate + NADH => Glycerol 3-phosphate + NAD; catalyst: Glycerol-3-phosphate dehydrogenase [NAD(+)], cytoplasmic (GPD1)
2. Stearidonoyl-CoA + Glycerol 3-phosphate => Coenzyme A + LysoPA(18:4(6Z,9Z,12Z,15Z)/0:0); catalyst: Glycerol-3-phosphate acyltransferase (GPAM)

## Proteins
Glycerol-3-phosphate dehydrogenase [NAD(+)], cytoplasmic (GPD1, P21695); 1-Acyl-sn-glycerol-3-phosphate acyltransferase epsilon (AGPAT5, Q9NUQ2); Phosphatidate cytidylyltransferase 2 (CDS2, O95674); CDP-diacylglycerol--glycerol-3-phosphate 3-phosphatidyltransferase, mitochondrial (PGS1, Q32NB8); Phosphatidylglycerophosphatase and protein-tyrosine phosphatase 1 (PTPMT1, Q8WUK0); Cardiolipin synthase (CRLS1, Q9UJA2); Glycerol-3-phosphate acyltransferase

## Genes in the diagram
GPAM

## Metabolites
Coenzyme A; Cytidine monophosphate; Cytidine triphosphate; Dihydroxyacetone phosphate; Glycerol 3-phosphate; Hydrogen Ion; LysoPA(18:4(6Z,9Z,12Z,15Z)/0:0); NAD; NADH; PA(18:4(6Z,9Z,12Z,15Z)/16:0); PG(16:0/16:0); Phosphate; Pyrophosphate; Stearidonoyl-CoA; Water

## References
PMID 16678169, PMID 21173190, PMID 22409430, PMID 18238778, PMID 24549054, PMID 7772607, PMID 14702039, PMID 17974005